all_models_refined (auz107/DS_Lab): Glycolysis/Gluconeogenesis
Organism: Mus musculus
29 reactions and 65 genes.

1. ALCD2yf
   Ethanol + NADP+ => Acetaldehyde + H+ + NADPH  (cytosol)
   Genes: (Akr1a1) or (Akr1a1)

2. Aldehyde dehydrogenase (acetaldehyde, NAD), EC 1.2.1.3, 1.2.1.5
   Acetaldehyde + H2O + NAD+ => Acetate + 2 H+ + NADH  (cytosol)
   Genes: (Aldh3a1) or (Aldh7a1) or (Aldh1a2) or (Aldh3a2) or (222) or (Aldh1a2) or (Aldh3b1) or (Aldh1a1) or (Aldh1a2) or (Aldh9a1) or (Aldh1a3)

3. Acetyl-CoA synthetase, EC 6.2.1.1
   Acetate + ATP C10H12N5O13P3 + CoA => Acetyl-CoA + AMP C10H12N5O7P + Diphosphate  (cytosol)
   Genes: (Aacs) or (Acss2) or (Acss2)

4. Aldehyde dehydrogenase (acetaldehyde, NADP), EC 1.2.1.-, 1.2.1.4, 1.2.1.5
   Acetaldehyde + H2O + NADP+ => Acetate + 2 H+ + NADPH  (cytosol)
   Genes: (Aldh9a1) or (Aldh3b1) or (Aldh3a1) or (Aldh1a2) or (Aldh1a2) or (222) or (Aldh1a2) or (Aldh3a2)

5. Aldehyde dehydrogenase  acetylaldehyde  NAD   mitochondrial, EC 1.2.1.3, 1.2.1.5
   Acetaldehyde + H2O + NAD+ => Acetate + 2 H+ + NADH  (mitochondrion)
   Genes: (Aldh1b1) or (Aldh2)

6. Acetyl CoA synthetase, EC 6.2.1.1
   Acetate + ATP C10H12N5O13P3 + CoA => Acetyl-CoA + AMP C10H12N5O7P + Diphosphate  (mitochondrion)
   Genes: Acss1

7. Catalase A, peroxisomal (ethanol), EC 1.11.1.6
   Ethanol + Hydrogen peroxide => Acetaldehyde + 2 H2O  (peroxisome)
   Genes: Cat

8. Enolase, EC 4.2.1.11
   D-Glycerate 2-phosphate <=> H2O + Phosphoenolpyruvate  (cytosol)
   Genes: (Eno1) or (26237) or (Eno3) or (Eno3) or (Eno2)

9. Pyruvate kinase, EC 2.7.1.40
   ADP C10H12N5O10P2 + H+ + Phosphoenolpyruvate => ATP C10H12N5O13P3 + Pyruvate  (cytosol)
   Genes: (Pkm) or (Pklr) or (Pkm) or (Pklr) or (Tmem54) or (Pkm)

10. Ethanol monooxygenase
   Ethanol + H+ + NADPH + O2 => Acetaldehyde + 2 H2O + NADP+  (cytosol)
   Genes: Cyp2e1

11. Glycerol-3-phosphate dehydrogenase (FAD), mitochondrial, EC 1.1.99.5
   Glycerol 3-phosphate [cytosol] + FAD [mitochondrion] => Dihydroxyacetone phosphate [cytosol] + FADH2 [mitochondrion]
   Genes: Gpd2

12. Fructose-bisphosphate aldolase, EC 4.1.2.13
   D-Fructose 1,6-bisphosphate <=> Dihydroxyacetone phosphate + Glyceraldehyde 3-phosphate  (cytosol)
   Genes: (Aldoa) or (Aldoa) or (Aldoa) or (Aldoc) or (Aldob)

13. Triose-phosphate isomerase, EC 5.3.1.1
   Dihydroxyacetone phosphate <=> Glyceraldehyde 3-phosphate  (cytosol)
   Genes: (Tpi1) or (286016)

14. Glyceraldehyde-3-phosphate dehydrogenase, EC 1.2.1.12, 1.2.1.59
   Glyceraldehyde 3-phosphate + NAD+ + Phosphate <=> 3-Phospho-D-glyceroyl phosphate + H+ + NADH  (cytosol)
   Genes: (Gm13882) or (Gapdhs)

15. Acylphosphatase, EC 3.6.1.7
   3-Phospho-D-glyceroyl phosphate + H2O => 3-Phospho-D-glycerate + H+ + Phosphate  (cytosol)
   Genes: (Rwdd2a) or (Acyp2) or (Acyp1) or (Acyp1)

16. Phosphoglycerate kinase, EC 2.7.2.3
   3-Phospho-D-glycerate + ATP C10H12N5O13P3 <=> 3-Phospho-D-glyceroyl phosphate + ADP C10H12N5O10P2  (cytosol)
   Genes: (Pgk1) or (348477) or (Pgk2)

17. Diphosphoglyceromutase, EC 5.4.2.4
   3-Phospho-D-glyceroyl phosphate <=> 2 3 Disphospho D glycerate C3H3O10P2 + H+  (cytosol)
   Genes: (Bpgm) or (Pgam1) or (Pgam2) or (Pgam2) or (Bpgm)

18. Diphosphoglycerate phosphatase
   2 3 Disphospho D glycerate C3H3O10P2 + H2O => 3-Phospho-D-glycerate + Phosphate  (cytosol)
   Genes: (Bpgm) or (Pgam1) or (Pgam2) or (Pgam2) or (Bpgm)

19. Phosphoglycerate mutase, EC 5.4.2.1, 5.4.2.11, 5.4.2.12
   D-Glycerate 2-phosphate <=> 3-Phospho-D-glycerate  (cytosol)
   Genes: (Bpgm) or (Pgam1) or (Pgam2) or (Pgam2) or (Bpgm)

20. Hexokinase (D-glucose:ATP), EC 2.7.1.1, 2.7.1.2
   ATP C10H12N5O13P3 + D-Glucose => ADP C10H12N5O10P2 + D-Glucose 6-phosphate + H+  (cytosol)
   Genes: (Hk1) or (Hkdc1) or (Gck) or (Hk1) or (Hk2) or (Gck) or (Hk1) or (Gck) or (Hk1) or (Hk3) or (Hk1)

21. Glucose-6-phosphate isomerase, EC 5.3.1.9
   D-Glucose 6-phosphate <=> D-Fructose 6-phosphate  (cytosol)
   Genes: Gpi1

22. Phosphofructokinase, EC 2.7.1.11
   ATP C10H12N5O13P3 + D-Fructose 6-phosphate => ADP C10H12N5O10P2 + D-Fructose 1,6-bisphosphate + H+  (cytosol)
   Genes: (Pfkp) or (Pfkl) or (Pfkp and Pfkl) or (Pfkp and Pfkm) or (Pfkm) or (Pfkp and Pfkl) or (Pfkl) or (Pfkl and Pfkm) or (Pfkm and Pfkl)

23. Fructose-bisphosphatase, EC 3.1.3.11
   D-Fructose 1,6-bisphosphate + H2O => D-Fructose 6-phosphate + Phosphate  (cytosol)
   Genes: (Fbp1) or (Fbp2)

24. Phosphoglucomutase, EC 5.4.2.2, 5.4.2.5, 5.4.2.8
   D-Glucose 1-phosphate <=> D-Glucose 6-phosphate  (cytosol)
   Genes: (Pgm1) or (Pgm2)

25. Pyruvate dehydrogenase, EC 1.2.1, 1.2.1.51, 1.2.4.1
   CoA + NAD+ + Pyruvate => Acetyl-CoA + CO2 + NADH  (mitochondrion)
   Genes: (Dld and Pdhx) and (Pdha2 and Pdhb) and (Dlat) or (Dld and Pdhx) and (Pdha1 and Pdhb) and (Dlat)

26. PEPCK
   GTP C10H12N5O14P3 + Oxaloacetate => CO2 + GDP C10H12N5O11P2 + Phosphoenolpyruvate  (cytosol)
   Genes: Pck1

27. Phosphoenolpyruvate carboxykinase (GTP), EC 4.1.1.32
   GTP C10H12N5O14P3 + Oxaloacetate => CO2 + GDP C10H12N5O11P2 + Phosphoenolpyruvate  (mitochondrion)
   Genes: Pck2

28. Carbamoyl phosphate phosphotransferase, endoplasmic reticulum
   Carbamoyl phosphate + D-Glucose + H+ => CO2 + D-Glucose 6-phosphate + Ammonium  (endoplasmic reticulum)
   Genes: (G6pc1) or (G6pc2) or (G6pc3)

29. Glucose-6-phosphate phosphatase, edoplasmic reticular, EC 3.1.3.58, 3.1.3.9
   D-Glucose 6-phosphate + H2O => D-Glucose + Phosphate  (endoplasmic reticulum)
   Genes: (G6pc2) or (G6pc1) or (G6pc3)